1950444.0 (lanl/friendlyNets): Ubiquinone and other terpenoid-quinone biosynthesis
Organism: Bacteroidales bacterium UBA2295
12 reactions and 7 genes.
The model file names no subsystems; reactions are grouped by the subsystem or pathway that their identifiers have in BiGG, VMH, KEGG or MetaCyc, so a group may be only a fragment of its pathway.

reaction | equation | compartment | EC | gene rule | PMID
rxn00527_c0: L-Tyrosine:2-oxoglutarate aminotransferase | 2-Oxoglutarate + L-Tyrosine <-> L-Glutamate + p-hydroxyphenylpyruvate | cytosol | 2.6.1.1, 2.6.1.5, 2.6.1.57 | MDA3823002.1 or MDA3822696.1 or MDA3823045.1 | -
rxn00966_c0: chorismate pyruvate-lyase (4-hydroxybenzoate-forming) | Chorismate -> 4-Hydroxybenzoate + Pyruvate | cytosol | 4.1.3.40 | - | -
rxn03893_c0: all-trans-octaprenyl-diphosphate:4-hydroxybenzoate 3-octaprenyltransferase | 4-Hydroxybenzoate + Farnesylfarnesylgeraniol -> 3-Octaprenyl-4-hydroxybenzoate + PPi + H+ | cytosol | 2.5.1.-, 2.5.1.39 | - | -
rxn01258_c0: Chorismate hydroxymutase | Chorismate -> Isochorismate | cytosol | 5.4.4.2, 5.4.99.6 | - | -
rxn11702_c0: 2-succinyl-5-enolpyruvyl-6-hydroxy-3-cyclohexene-1-carboxylate synthase | 2-Oxoglutarate + H+ + Isochorismate -> 2-Succinyl-5-enolpyruvyl-6-hydroxy-3-cyclohexene-1-carboxylate + CO2 | cytosol | 2.2.1.9 | MDA3821610.1 | -
rxn11703_c0: 2-succinyl-6-hydroxy-2,4-cyclohexadiene-1-carboxylate synthase | 2-Succinyl-5-enolpyruvyl-6-hydroxy-3-cyclohexene-1-carboxylate -> Pyruvate + SHCHC | cytosol | 4.2.99.20 | - | -
rxn02832_c0: (1R,6R)-6-hydroxy-2-succinylcyclohexa-2,4-diene-1-carboxylate hydrolyase (2-succinylbenzoate-forming) | SHCHC -> H2O + Succinylbenzoate | cytosol | 4.2.1.113 | MDA3822323.1 | -
rxn02831_c0: O-Succinylbenzoate:CoA ligase (AMP-forming) | Succinylbenzoate + ATP + CoA -> PPi + AMP + H+ + Succinylbenzoyl-CoA | cytosol | 6.2.1.26 | MDA3822322.1 | -
rxn05024_c0: 4-(2-carboxyphenyl)-4-oxobutanoyl-CoA dehydratase (cyclizing) | H+ + Succinylbenzoyl-CoA -> 1,4-Dihydroxy-2-naphthoyl-CoA + H2O | cytosol | 4.1.3.36 | MDA3821460.1 | -
rxn03396_c0: rxn03396 | 2-Octaprenyl-6-methoxyphenol + NADPH + O2 -> H2O + NADP + H+ + 2-Octaprenyl-6-methoxy-1,4-benzoquinone | cytosol | 1.14.13.- | - | -
rxn03397_c0 | 2-Octaprenyl-6-methoxy-1,4-benzoquinone + S-Adenosyl-L-methionine -> 2-Octaprenyl-3-methyl-6-methoxy-1,4-benzoquinone + S-Adenosyl-homocysteine + H+ | cytosol | 2.1.1.201 | - | -
rxn04139_c0: 2-Octaprenyl-3-methyl-6-methoxy-1,4-benzoquinone ,NADPH2:oxygen oxidoreductase | NADPH + O2 + H+ + 2-Octaprenyl-3-methyl-6-methoxy-1,4-benzoquinone -> 2-Octaprenyl-3-methyl-5-hydroxy-6-methoxy-1,4-benzoquinone + H2O + NADP | cytosol | 1.14.13.- | - | -